One subsystem of OptFlux repository model iJN678, a genome-scale metabolic model of Synechocystis sp. PCC 6803: 8 reactions and 8 genes.

- O2 + L-Aspartate -> H+ + Hydrogen peroxide + Iminoaspartate in the cytosplasm. L-aspartate oxidase (EC 1.4.3.16), encoded by sll0631.
- Iminoaspartate + Dihydroxyacetone phosphate -> 2 H2O + Phosphate + Quinolinate in the cytosplasm. quinolinate synthase (EC 2.5.1.72), encoded by sll0622.
- 2 H+ + 5-Phospho-alpha-D-ribose 1-diphosphate + Quinolinate -> CO2 + Diphosphate + Nicotinate D-ribonucleotide in the cytosplasm. nicotinate-nucleotide diphosphorylase (carboxylating) (EC 2.4.2.19), encoded by slr0936.
- ATP + H+ + Nicotinate D-ribonucleotide <-> Diphosphate + Deamino-NAD+ in the cytosplasm. nicotinate-nucleotide adenylyltransferase reversible (EC 2.7.7.18), encoded by (slr0787) or (sll1916).
- Nicotinamide adenine dinucleotide + Nicotinamide adenine dinucleotide phosphate - reduced -> Nicotinamide adenine dinucleotide - reduced + Nicotinamide adenine dinucleotide phosphate in the cytosplasm. NAD transhydrogenase (EC 1.6.1.2), encoded by slr1239 and slr1434.
- Nicotinamide adenine dinucleotide + H2O -> H+ + ADPribose + Nicotinamide in the cytosplasm. NAD nucleosidase (EC 3.2.2.5), no gene assigned.
- H+ + 5-Phospho-alpha-D-ribose 1-diphosphate + Nicotinamide -> Diphosphate + NMN in the cytosplasm. NMN synthetase (EC 2.4.2.12), encoded by slr0788.
- ATP + H+ + NMN -> Nicotinamide adenine dinucleotide + Diphosphate in the cytosplasm. nicotinamide-nucleotide adenylyltransferase (EC 2.7.7.1), encoded by slr0787.

Subsystem: Nicotinate and nicotinamide metabolism